GCA_029023785.1 (dienerlab/2026_strain_course): palmitoleate biosynthesis I (from (5Z)-dodec-5-enoate)
Organism: an organism or community that the file does not name
81 reactions and 15 genes.

1. Dodecanoyl-[acyl-carrier protein]:malonyl-CoA C-acyltransferase(decarboxylating, oxoacyl- and enoyl-reducing) (rxn05324_c0), EC 1.3.1.9
   H+ + NADH + (2E)-Dodecenoyl-[acp] → NAD + Dodecanoyl-ACP  (cytosol)
   Genes: CP118955_1_1357 or CP118955_1_1675 or CP118955_1_1813

2. dodecanoyl-[acyl-carrier-protein]:malonyl-[acyl-carrier-protein] C-acyltransferase (decarboxylating) (rxn05345_c0), EC 2.3.1.179, 2.3.1.41
   H+ + Dodecanoyl-ACP + Malonyl-acyl-carrierprotein- → CO2 + 3-oxotetradecanoyl-acp + ACP  (cytosol)
   Genes: CP118955_1_131 or CP118955_1_1674 or CP118955_1_1675 or CP118955_1_1678 or CP118955_1_1813

3. (3R)-3-Hydroxytetradecanoyl-[acyl-carrier-protein]:NADP+ oxidoreductase (rxn05342_c0), EC 2.3.1.85, 2.3.1.86
   NADP + HMA ⇌ H+ + NADPH + 3-oxotetradecanoyl-acp  (cytosol)
   Genes: CP118955_1_1675 or CP118955_1_1813

4. Dodecanoyl-[acyl-carrier-protein] hydrolase (rxn06556_c0), EC 3.1.2.21
   H2O + Dodecanoyl-ACP → H+ + ACP + ddca  (cytosol)
   Genes: CP118955_1_1410 or CP118955_1_1657 or CP118955_1_1872 or CP118955_1_257 or CP118955_1_806 or CP118955_1_811 or CP118955_1_812

5. (3R)-3-Hydroxybutanoyl-[acyl-carrier-protein] hydro-lyase (rxn05329_c0), EC 4.2.1.59
   (R)-3-Hydroxybutanoyl-[acyl-carrier protein] → H2O + But-2-enoyl-[acyl-carrier protein]  (cytosol)
   Genes: CP118955_1_1356 or CP118955_1_1672

6. Butyryl-[acyl-carrier protein]:malonyl-CoA C-acyltransferase(decarboxylating, oxoacyl- and enoyl-reducing) (rxn05322_c0), EC 1.3.1.9
   H+ + NADH + But-2-enoyl-[acyl-carrier protein] → NAD + Butyryl-ACP  (cytosol)
   Genes: CP118955_1_1357 or CP118955_1_1675 or CP118955_1_1813

7. butyryl-[acyl-carrier protein]:malonyl-[acyl-carrier-protein] C-acyltransferase (decarboxylating) (rxn05346_c0), EC 2.3.1.179, 2.3.1.41
   H+ + Butyryl-ACP + Malonyl-acyl-carrierprotein- → CO2 + 3-Oxohexanoyl-[acp] + ACP  (cytosol)
   Genes: CP118955_1_131 or CP118955_1_1674 or CP118955_1_1675 or CP118955_1_1678 or CP118955_1_1813

8. (3R)-3-Hydroxyhexanoyl-[acyl-carrier-protein]:NADP+ oxidoreductase (rxn05337_c0), EC 2.3.1.85, 2.3.1.86
   NADP + D-3-Hydroxyhexanoyl-[acp] ⇌ H+ + NADPH + 3-Oxohexanoyl-[acp]  (cytosol)
   Genes: CP118955_1_1675 or CP118955_1_1813

9. 3-hydroxyacyl-[acyl-carrier-protein] dehydratase (n-C4:0) (rxn07981_c0), EC 4.2.1.59
   (R)-3-Hydroxyacyl-[acyl-carrier protein] ⇌ H2O + But-2-enoyl-[acyl-carrier protein]  (cytosol)
   Genes: CP118955_1_1356 or CP118955_1_1672

10. (3R)-3-Hydroxybutanoyl-[acyl-carrier-protein] hydro-lyase (rxn05330_c0), EC 2.3.1.85, 2.3.1.86
   D-3-Hydroxyhexanoyl-[acp] ⇌ H2O + (2E)-Hexenoyl-[acp]  (cytosol)
   Genes: CP118955_1_131 or CP118955_1_1356 or CP118955_1_1672 or CP118955_1_1675 or CP118955_1_1813

11. Hexanoyl-[acyl-carrier protein]:malonyl-CoA C-acyltransferase(decarboxylating, oxoacyl- and enoyl-reducing) (rxn05326_c0), EC 1.3.1.9
   H+ + NADH + (2E)-Hexenoyl-[acp] → NAD + Hexanoyl-ACP  (cytosol)
   Genes: CP118955_1_1357 or CP118955_1_1675 or CP118955_1_1813

12. hexanoyl-[acyl-carrier protein]:malonyl-[acyl-carrier-protein] C-acyltransferase (decarboxylating) (rxn05350_c0), EC 2.3.1.179, 2.3.1.41
   H+ + Hexanoyl-ACP + Malonyl-acyl-carrierprotein- → CO2 + 3-oxooctanoyl-acp + ACP  (cytosol)
   Genes: CP118955_1_131 or CP118955_1_1674 or CP118955_1_1675 or CP118955_1_1678 or CP118955_1_1813

13. (3R)-3-Hydroxyoctanoyl-[acyl-carrier-protein]:NADP+ oxidoreductase (rxn05341_c0), EC 2.3.1.85, 2.3.1.86
   NADP + (R)-3-Hydroxyoctanoyl-[acyl-carrier protein] ⇌ H+ + NADPH + 3-oxooctanoyl-acp  (cytosol)
   Genes: CP118955_1_1675 or CP118955_1_1813

14. (3R)-3-Hydroxypalmitoyl-[acyl-carrier-protein] hydro-lyase (rxn05332_c0), EC 2.3.1.85, 2.3.1.86
   R-3-hydroxypalmitoyl-acyl-carrierprotein- ⇌ H2O + (2E)-Hexadecenoyl-[acp]  (cytosol)
   Genes: CP118955_1_131 or CP118955_1_1356 or CP118955_1_1672 or CP118955_1_1675 or CP118955_1_1813

15. Hexadecanoyl-[acyl-carrier protein]:malonyl-CoA C-acyltransferase(decarboxylating, oxoacyl- and enoyl-reducing) (rxn05328_c0), EC 1.3.1.9
   H+ + NADH + (2E)-Hexadecenoyl-[acp] → NAD + hexadecanoyl-acp  (cytosol)
   Genes: CP118955_1_1357 or CP118955_1_1675 or CP118955_1_1813

16. trans hexadecenoyl-[acp] reductase (rxn08392_c0), EC 1.3.1.9
   H+ + NADH + (2E)-Hexadecenoyl-[acp] → NAD + Palmitoyl-ACP  (cytosol)
   Genes: CP118955_1_1357

17. 3-oxoacyl-[acyl-carrier-protein] synthase (n-C18:0) (rxn08001_c0), EC 2.3.1.179, 2.3.1.41
   H+ + Malonyl-acyl-carrierprotein- + Palmitoyl-ACP → CO2 + ACP + 3-Oxooctadecanoyl-[acyl-carrier protein]  (cytosol)
   Genes: CP118955_1_1674

18. 3-oxoacyl-[acyl-carrier-protein] reductase (n-C18:0) (rxn07992_c0), EC 1.1.1.100
   H+ + NADPH + 3-Oxooctadecanoyl-[acyl-carrier protein] ⇌ NADP + R-3-Hydroxyoctadecanoyl-acyl-carrierprotein-  (cytosol)

19. 3-hydroxyacyl-[acyl-carrier-protein] dehydratase (n-C18:0) (rxn07979_c0), EC 4.2.1.59
   R-3-Hydroxyoctadecanoyl-acyl-carrierprotein- → H2O + trans-octadec-2-enoyl-[acyl-carrier protein]  (cytosol)
   Genes: CP118955_1_1356 or CP118955_1_1672

20. (3R)-3-Hydroxybutanoyl-[acyl-carrier-protein] hydro-lyase (rxn05334_c0), EC 2.3.1.85, 2.3.1.86
   (R)-3-Hydroxyoctanoyl-[acyl-carrier protein] → H2O + (2E)-Octenoyl-[acp]  (cytosol)
   Genes: CP118955_1_131 or CP118955_1_1356 or CP118955_1_1672 or CP118955_1_1675 or CP118955_1_1813

21. Octanoyl-[acyl-carrier protein]:malonyl-CoA C-acyltransferase(decarboxylating, oxoacyl- and enoyl-reducing) (rxn05325_c0), EC 1.3.1.9
   H+ + NADH + (2E)-Octenoyl-[acp] → NAD + Octanoyl-ACP  (cytosol)
   Genes: CP118955_1_1357 or CP118955_1_1675 or CP118955_1_1813

22. Octanoyl-[acyl-carrier protein]:malonyl-[acyl-carrier-protein] C-acyltransferase (decarboxylating) (rxn05343_c0), EC 2.3.1.179, 2.3.1.41
   H+ + Octanoyl-ACP + Malonyl-acyl-carrierprotein- → CO2 + 3-oxodecanoyl-acp + ACP  (cytosol)
   Genes: CP118955_1_131 or CP118955_1_1674 or CP118955_1_1675 or CP118955_1_1678 or CP118955_1_1813

23. (3R)-3-Hydroxydecanoyl-[acyl-carrier-protein]:NADP+ oxidoreductase (rxn05338_c0), EC 2.3.1.85, 2.3.1.86
   H+ + NADPH + 3-oxodecanoyl-acp → NADP + (R)-3-Hydroxydecanoyl-[acyl-carrier protein]  (cytosol)
   Genes: CP118955_1_1675 or CP118955_1_1813

24. (3R)-3-Hydroxybutanoyl-[acyl-carrier-protein] hydro-lyase (rxn05333_c0), EC 2.3.1.85, 2.3.1.86
   (R)-3-Hydroxydecanoyl-[acyl-carrier protein] ⇌ H2O + (2E)-Decenoyl-[acp]  (cytosol)
   Genes: CP118955_1_131 or CP118955_1_1356 or CP118955_1_1672 or CP118955_1_1675 or CP118955_1_1813

25. Decanoyl-[acyl-carrier protein]:malonyl-CoA C-acyltransferase(decarboxylating, oxoacyl- and enoyl-reducing) (rxn05327_c0), EC 1.3.1.9
   H+ + NADH + (2E)-Decenoyl-[acp] → NAD + Decanoyl-ACP  (cytosol)
   Genes: CP118955_1_1357 or CP118955_1_1675 or CP118955_1_1813

26. Decanoyl-[acyl-carrier protein]:malonyl-[acyl-carrier-protein] C-acyltransferase (decarboxylating) (rxn05348_c0), EC 2.3.1.179, 2.3.1.41
   H+ + Decanoyl-ACP + Malonyl-acyl-carrierprotein- → CO2 + 3-oxododecanoyl-acp + ACP  (cytosol)
   Genes: CP118955_1_131 or CP118955_1_1674 or CP118955_1_1675 or CP118955_1_1678 or CP118955_1_1813

27. (3R)-3-Hydroxydodecanoyl-[acyl-carrier-protein]:NADP+ oxidoreductase (rxn05340_c0), EC 2.3.1.85, 2.3.1.86
   NADP + D-3-Hydroxydodecanoyl-[acp] ⇌ H+ + NADPH + 3-oxododecanoyl-acp  (cytosol)
   Genes: CP118955_1_1675 or CP118955_1_1813

28. fatty-acyl-ACP hydrolase (rxn08433_c0), EC 3.1.2.14
   H2O + Decanoyl-ACP → H+ + ACP + Decanoate  (cytosol)

29. fatty-acyl-ACP hydrolase (rxn08438_c0), EC 3.1.2.14
   H2O + Octanoyl-ACP → H+ + ACP + octanoate  (cytosol)

30. (3R)-3-Hydroxypalmitoyl-[acyl-carrier-protein] hydro-lyase (rxn05335_c0), EC 2.3.1.85, 2.3.1.86
   HMA ⇌ H2O + (2E)-Tetradecenoyl-[acp]  (cytosol)
   Genes: CP118955_1_131 or CP118955_1_1356 or CP118955_1_1672 or CP118955_1_1675 or CP118955_1_1813

31. Tetradecanoyl-[acyl-carrier protein]:malonyl-CoA C-acyltransferase(decarboxylating, oxoacyl- and enoyl-reducing) (rxn05323_c0), EC 1.3.1.9
   H+ + NADH + (2E)-Tetradecenoyl-[acp] → NAD + Myristoyl-ACP  (cytosol)
   Genes: CP118955_1_1357 or CP118955_1_1675 or CP118955_1_1813

32. Tetradecanoyl-[acyl-carrier protein]:malonyl-[acyl-carrier-protein] C-acyltransferase (decarboxylating) (rxn05344_c0), EC 2.3.1.179, 2.3.1.41
   H+ + Myristoyl-ACP + Malonyl-acyl-carrierprotein- → CO2 + 3-oxohexadecanoyl-acp + ACP  (cytosol)
   Genes: CP118955_1_131 or CP118955_1_1674 or CP118955_1_1675 or CP118955_1_1678 or CP118955_1_1813

33. (3R)-3-Hydroxypalmitoyl-[acyl-carrier-protein]:NADP+ oxidoreductase (rxn05336_c0), EC 2.3.1.85, 2.3.1.86
   NADP + R-3-hydroxypalmitoyl-acyl-carrierprotein- ⇌ H+ + NADPH + 3-oxohexadecanoyl-acp  (cytosol)
   Genes: CP118955_1_1675 or CP118955_1_1813

34. fatty-acyl-ACP hydrolase (rxn08434_c0), EC 3.1.2.14
   H2O + Myristoyl-ACP → H+ + ACP + Myristic acid  (cytosol)

35. (3R)-3-Hydroxybutanoyl-[acyl-carrier protein]:NADP+ oxidoreductase (rxn05339_c0), EC 2.3.1.85, 2.3.1.86
   NADP + (R)-3-Hydroxybutanoyl-[acyl-carrier protein] ⇌ H+ + NADPH + Acetoacetyl-ACP  (cytosol)
   Genes: CP118955_1_1675 or CP118955_1_1813

36. Acyl-[acyl-carrier-protein]:malonyl-[acyl-carrier-protein] C-acyltransferase (decarboxylating) (rxn05347_c0), EC 2.3.1.179, 2.3.1.41
   H+ + Malonyl-acyl-carrierprotein- + Acetyl-ACP → CO2 + Acetoacetyl-ACP + ACP  (cytosol)
   Genes: CP118955_1_131 or CP118955_1_1674 or CP118955_1_1675 or CP118955_1_1678 or CP118955_1_1813

37. 4-methyl-3-oxo-hexanoyl-ACP:NADP+ oxidoreductase (rxn05360_c0), EC 1.1.1.100
   H+ + NADPH + 4-methyl-3-oxo-hexanoyl-ACP ⇌ NADP + 4-methyl-3-hydroxy-hexanoyl-ACP  (cytosol)

38. 6-methyl-3-oxo-octanoyl-ACP:NADP+ oxidoreductase (rxn05364_c0), EC 1.1.1.100
   H+ + NADPH + 6-methyl-3-oxo-octanoyl-ACP ⇌ NADP + 6-methyl-3-hydroxy-octanoyl-ACP  (cytosol)

39. 8-methyl-3-oxo-decanoyl-ACP:NADP+ oxidoreductase (rxn05368_c0), EC 1.1.1.100
   H+ + NADPH + 8-methyl-3-oxo-decanoyl-ACP ⇌ NADP + 8-methyl-3-hydroxy-decanoyl-ACP  (cytosol)

40. 10-methyl-3-oxo-dodecanoyl-ACP:NADP+ oxidoreductase (rxn05372_c0), EC 1.1.1.100
   H+ + NADPH + 10-methyl-3-oxo-dodecanoyl-ACP ⇌ NADP + 10-methyl-3-hydroxy-dodecanoyl-ACP  (cytosol)

41. 12-methyl-3-oxo-tetra-decanoyl-ACP:NADP+ oxidoreductase (rxn05376_c0), EC 1.1.1.100
   H+ + NADPH + 12-methyl-3-oxo-tetra-decanoyl-ACP ⇌ NADP + 12-methyl-3-hydroxy-tetra-decanoyl-ACP  (cytosol)

42. 14-methyl-3-oxo-hexa-decanoyl-ACP:NADP+ oxidoreductase (rxn05380_c0), EC 1.1.1.100
   H+ + NADPH + 14-methyl-3-oxo-hexa-decanoyl-ACP ⇌ NADP + 14-methyl-3-hydroxy-hexa-decanoyl-ACP  (cytosol)

43. 5-methyl-3-oxo-hexanoyl-ACP:NADP+ oxidoreductase (rxn05385_c0), EC 1.1.1.100
   H+ + NADPH + 5-methyl-3-oxo-hexanoyl-ACP ⇌ NADP + 5-methyl-3-hydroxy-hexanoyl-ACP  (cytosol)

44. 7-methyl-3-oxo-octanoyl-ACP:NADP+ oxidoreductase (rxn05389_c0), EC 1.1.1.100
   H+ + NADPH + 7-methyl-3-oxo-octanoyl-ACP ⇌ NADP + 7-methyl-3-hydroxy-octanoyl-ACP  (cytosol)

45. 9-methyl-3-oxo-decanoyl-ACP:NADP+ oxidoreductase (rxn05393_c0), EC 1.1.1.100
   H+ + NADPH + 9-methyl-3-oxo-decanoyl-ACP ⇌ NADP + 9-methyl-3-hydroxy-decanoyl-ACP  (cytosol)

46. 11-methyl-3-oxo-dodecanoyl-ACP:NADP+ oxidoreductase (rxn05397_c0), EC 1.1.1.100
   H+ + NADPH + 11-methyl-3-oxo-dodecanoyl-ACP ⇌ NADP + 11-methyl-3-hydroxy-dodecanoyl-ACP  (cytosol)

47. 13-methyl-3-oxo-tetra-decanoyl-ACP:NADP+ oxidoreductase (rxn05401_c0), EC 1.1.1.100
   H+ + NADPH + 13-methyl-3-oxo-tetra-decanoyl-ACP ⇌ NADP + 13-methyl-3-hydroxy-tetra-decanoyl-ACP  (cytosol)

48. 15-methyl-3-oxo-hexa-decanoyl-ACP:NADP+ oxidoreductase (rxn05405_c0), EC 1.1.1.100
   H+ + NADPH + 15-methyl-3-oxo-hexa-decanoyl-ACP ⇌ NADP + 15-methyl-3-hydroxy-hexa-decanoyl-ACP  (cytosol)

49. 4-methyl-3-oxo-pentanoyl-ACP:NADP+ oxidoreductase (rxn05410_c0), EC 1.1.1.100
   H+ + NADPH + 4-methyl-3-oxo-pentanoyl-ACP ⇌ NADP + 4-methyl-3-hydroxy-pentanoyl-ACP  (cytosol)

50. 6-methyl-3-oxo-heptanoyl-ACP:NADP+ oxidoreductase (rxn05414_c0), EC 1.1.1.100
   H+ + NADPH + 6-methyl-3-oxo-heptanoyl-ACP ⇌ NADP + 6-methyl-3-hydroxy-heptanoyl-ACP  (cytosol)

51. 8-methyl-3-oxo-nonanoyl-ACP:NADP+ oxidoreductase (rxn05418_c0), EC 1.1.1.100
   H+ + NADPH + 8-methyl-3-oxo-nonanoyl-ACP ⇌ NADP + 8-methyl-3-hydroxy-nonanoyl-ACP  (cytosol)

52. 10-methyl-3-oxo-undecanoyl-ACP:NADP+ oxidoreductase (rxn05422_c0), EC 1.1.1.100
   H+ + NADPH + 10-methyl-3-oxo-undecanoyl-ACP ⇌ NADP + 10-methyl-3-hydroxy-undecanoyl-ACP  (cytosol)

53. 12-methyl-3-oxo-tridecanoyl-ACP:NADP+ oxidoreductase (rxn05426_c0), EC 1.1.1.100
   H+ + NADPH + 12-methyl-3-oxo-tridecanoyl-ACP ⇌ NADP + 12-methyl-3-hydroxy-tridecanoyl-ACP  (cytosol)

54. 14-methyl-3-oxo-pentadecanoyl-ACP:NADP+ oxidoreductase (rxn05430_c0), EC 1.1.1.100
   H+ + NADPH + 14-methyl-3-oxo-pentadecanoyl-ACP ⇌ NADP + 14-methyl-3-hydroxy-pentadecanoyl-ACP  (cytosol)

55. 3-Hydroxyoctodecanoyl-ACP:NADP+ oxidoreductase (rxn05461_c0), EC 1.1.1.100
   H+ + NADPH + 3-Oxooctodecanoyl-ACP ⇌ NADP + 3-Hydroxyoctodecanoyl-ACP  (cytosol)

56. acyl-[acyl-carrier-protein]:NAD+ oxidoreductase (rxn05994_c0), EC 1.3.1.9
   H+ + NADH + trans-2,3-Dehydroacyl-[acyl-carrier protein] → NAD + Acyl-[acyl-carrier protein]  (cytosol)
   Genes: CP118955_1_1357

57. (3R)-3-Hydroxypalmitoyl-[acyl-carrier protein] hydro-lyase (rxn06698_c0), EC 4.2.1.59
   R-3-hydroxypalmitoyl-acyl-carrierprotein- ⇌ H2O + 2-Hexadecenoyl-[acyl-carrier protein]  (cytosol)
   Genes: CP118955_1_1356 or CP118955_1_1672

58. rxn07579 (rxn07579_c0), EC 1.3.1.9
   H+ + NADH + (2E)-Octadecenoyl-[acp] → NAD + Stearoyl-[acyl-carrier protein]  (cytosol)
   Genes: CP118955_1_1357

59. RXN-9548 (rxn34724_c0), EC 3.1.2.14
   H2O + Stearoyl-[acyl-carrier protein] → H+ + ACP + ocdca  (cytosol)

60. 3-oxoacyl-[acyl-carrier-protein] synthase (n-C12:1) (rxn07997_c0), EC 2.3.1.179, 2.3.1.41
   H+ + Malonyl-acyl-carrierprotein- + cis-dec-3-enoyl-[acyl-carrier protein] → CO2 + ACP + 3-oxo-cis-dodec-5-enoyl-[acyl-carrier protein]  (cytosol)
   Genes: CP118955_1_1674

61. 3-oxoacyl-[acyl-carrier-protein] reductase (n-C12:1) (rxn07987_c0), EC 1.1.1.100
   H+ + NADPH + 3-oxo-cis-dodec-5-enoyl-[acyl-carrier protein] ⇌ NADP + (R)-3-hydroxy-cis-dodec-5-enoyl-[acyl-carrier protein]  (cytosol)

62. 3-hydroxyacyl-[acyl-carrier-protein] dehydratase (n-C12:1) (rxn07976_c0), EC 4.2.1.59
   (R)-3-hydroxy-cis-dodec-5-enoyl-[acyl-carrier protein] → H2O + trans-3-cis-5-dodecenoyl-[acyl-carrier protein]  (cytosol)
   Genes: CP118955_1_1356 or CP118955_1_1672

63. enoyl-[acyl-carrier-protein] reductase (NADH) (n-C12:1) (rxn08386_c0), EC 1.3.1.9
   H+ + NADH + trans-3-cis-5-dodecenoyl-[acyl-carrier protein] ⇌ NAD + cis-dodec-5-enoyl-[acyl-carrier protein]  (cytosol)
   Genes: CP118955_1_1357

64. 3-oxoacyl-[acyl-carrier-protein] synthase (n-C14:1) (rxn07998_c0), EC 2.3.1.179, 2.3.1.41
   H+ + Malonyl-acyl-carrierprotein- + cis-dodec-5-enoyl-[acyl-carrier protein] → CO2 + ACP + 3-oxo-cis-myristol-7-eoyl-[acyl-carrier protein]  (cytosol)
   Genes: CP118955_1_1674

65. 3-oxoacyl-[acyl-carrier-protein] reductase (n-C14:1) (rxn07989_c0), EC 1.1.1.100
   H+ + NADPH + 3-oxo-cis-myristol-7-eoyl-[acyl-carrier protein] ⇌ NADP + (R)-3-hydroxy-cis-myristol-7-eoyl-[acyl-carrier protein]  (cytosol)

66. 3-hydroxyacyl-[acyl-carrier-protein] dehydratase (n-C14:1) (rxn07977_c0), EC 4.2.1.59
   (R)-3-hydroxy-cis-myristol-7-eoyl-[acyl-carrier protein] → H2O + trans-3-cis-7-myristoleoyl-[acyl-carrier protein]  (cytosol)
   Genes: CP118955_1_1356 or CP118955_1_1672

67. enoyl-[acyl-carrier-protein] reductase (NADH) (n-C14:1) (rxn08390_c0), EC 1.3.1.9
   H+ + NADH + trans-3-cis-7-myristoleoyl-[acyl-carrier protein] ⇌ NAD + Tetradecenoyl-ACP  (cytosol)
   Genes: CP118955_1_1357

68. 3-oxoacyl-[acyl-carrier-protein] synthase (n-C16:1) (rxn08000_c0), EC 2.3.1.179, 2.3.1.41
   H+ + Malonyl-acyl-carrierprotein- + Tetradecenoyl-ACP → CO2 + ACP + 3-oxo-cis-palm-9-eoyl-[acyl-carrier protein]  (cytosol)
   Genes: CP118955_1_1674

69. 3-oxoacyl-[acyl-carrier-protein] reductase (n-C16:1) (rxn07991_c0), EC 1.1.1.100
   H+ + NADPH + 3-oxo-cis-palm-9-eoyl-[acyl-carrier protein] ⇌ NADP + (R)-3-hydroxy-cis-palm-9-eoyl-[acyl-carrier protein]  (cytosol)

70. 3-hydroxyacyl-[acyl-carrier-protein] dehydratase (n-C16:1) (rxn07978_c0), EC 4.2.1.59
   (R)-3-hydroxy-cis-palm-9-eoyl-[acyl-carrier protein] → H2O + trans-3-cis-9-palmitoleoyl-[acyl-carrier protein]  (cytosol)
   Genes: CP118955_1_1356 or CP118955_1_1672

71. enoyl-[acyl-carrier-protein] reductase (NADH) (n-C16:1) (rxn08394_c0), EC 1.3.1.9
   H+ + NADH + trans-3-cis-9-palmitoleoyl-[acyl-carrier protein] ⇌ NAD + Hexadecenoyl-ACP  (cytosol)
   Genes: CP118955_1_1357

72. 3-oxoacyl-[acyl-carrier-protein] synthase (n-C18:1) (rxn08002_c0), EC 2.3.1.179, 2.3.1.41
   H+ + Malonyl-acyl-carrierprotein- + Hexadecenoyl-ACP → CO2 + ACP + 3-oxo-cis-vacc-11-enoyl-[acyl-carrier protein]  (cytosol)
   Genes: CP118955_1_1674

73. 3-oxoacyl-[acyl-carrier-protein] reductase (n-C18:1) (rxn07993_c0), EC 1.1.1.100
   H+ + NADPH + 3-oxo-cis-vacc-11-enoyl-[acyl-carrier protein] ⇌ NADP + (R)-3-hydroxy-cis-vacc-11-enoyl-[acyl-carrier protein]  (cytosol)

74. 3-hydroxyacyl-[acyl-carrier-protein] dehydratase (n-C18:1) (rxn07980_c0), EC 4.2.1.59
   (R)-3-hydroxy-cis-vacc-11-enoyl-[acyl-carrier protein] → H2O + trans-3-cis-11-vacceoyl-[acyl-carrier protein]  (cytosol)
   Genes: CP118955_1_1356 or CP118955_1_1672

75. enoyl-[acyl-carrier-protein] reductase (NADH) (n-C18:1) (rxn08398_c0), EC 1.3.1.9
   H+ + NADH + trans-3-cis-11-vacceoyl-[acyl-carrier protein] ⇌ NAD + Octadecenoyl-ACP  (cytosol)
   Genes: CP118955_1_1357

76. fatty-acyl-ACP hydrolase (rxn09456_c0), EC 3.1.2.14
   H2O + Octadecanoyl-ACP → H+ + ACP + ocdca  (cytosol)

77. b-ketoacyl synthetase (Iso-C14:0) (rxn13667_c0), EC 2.3.1.179, 2.3.1.41
   12 H+ + 8 NADPH + 4 Malonyl-acyl-carrierprotein- + Iso-C6:0 ACP → 4 H2O + 4 CO2 + 8 NADP + 4 ACP + Iso-C14:0 ACP  (cytosol)
   Genes: CP118955_1_1674

78. b-ketoacyl synthetase (Iso-C15:0) (rxn13668_c0), EC 2.3.1.179, 2.3.1.41
   12 H+ + 8 NADPH + 4 Malonyl-acyl-carrierprotein- + Iso-C7:0 ACP → 4 H2O + 4 CO2 + 8 NADP + 4 ACP + iso-C15:0 ACP  (cytosol)
   Genes: CP118955_1_1674

79. b-ketoacyl synthetase (C15:0) (rxn13669_c0), EC 2.3.1.179, 2.3.1.41
   15 H+ + 10 NADPH + 5 Malonyl-acyl-carrierprotein- + Fatty Acid (n-C5:0 ACP) → 5 H2O + 5 CO2 + 10 NADP + 5 ACP + pentadecanoyl-ACP (n-C15:0ACP)  (cytosol)
   Genes: CP118955_1_1674

80. b-ketoacyl synthetase (Iso-C16:0) (rxn13671_c0), EC 2.3.1.179, 2.3.1.41
   15 H+ + 10 NADPH + 5 Malonyl-acyl-carrierprotein- + Iso-C6:0 ACP → 5 H2O + 5 CO2 + 10 NADP + 5 ACP + Iso-C16:0 ACP  (cytosol)
   Genes: CP118955_1_1674

81. b-ketoacyl synthetase (C17:0) (rxn13673_c0), EC 2.3.1.179, 2.3.1.41
   18 H+ + 12 NADPH + 6 Malonyl-acyl-carrierprotein- + Fatty Acid (n-C5:0 ACP) → 6 H2O + 6 CO2 + 12 NADP + 6 ACP + heptadecanoyl-ACP (n-C17:0ACP)  (cytosol)
   Genes: CP118955_1_1674

Genes: CP118955_1_1357, CP118955_1_1675, CP118955_1_1813, CP118955_1_1356, CP118955_1_1672, CP118955_1_131, CP118955_1_1674, CP118955_1_1678, CP118955_1_1410, CP118955_1_1657, CP118955_1_1872, CP118955_1_257, CP118955_1_806, CP118955_1_811, CP118955_1_812